One subsystem of 446660.0 (lanl/friendlyNets), a genome-scale metabolic model of Adlercreutzia equolifaciens: 12 reactions and 9 genes.
The model file names no subsystems; reactions are grouped by the subsystem or pathway that their identifiers have in BiGG, VMH, KEGG or MetaCyc, so a group may be only a fragment of its pathway.

reaction | equation | compartment | EC | gene rule | PMID
N-Succinyl-LL-2,6-diaminoheptanedioate amidohydrolase | N-Succinyl-L-2,6-diaminopimelate + H2O ⇌ Succinate + LL-2,6-Diaminopimelate | cytosol | 3.5.1.18 | WP_270356543.1 | -
LL-2,6-Diaminoheptanedioate 2-epimerase | LL-2,6-Diaminopimelate ⇌ meso-2,6-Diaminopimelate | cytosol | 5.1.1.7 | WP_270357303.1 | -
meso-2,6-diaminoheptanedioate:NADP+ oxidoreductase (deaminating) | H2O + NADP + meso-2,6-Diaminopimelate ⇌ L-2-Amino-6-oxopimelate + NADPH + NH3 + H+ | cytosol | 1.4.1.16 | WP_270358201.1 | -
rxn03012 | L-2-Amino-6-oxopimelate → H2O + H+ + tetrahydrodipicolinate | cytosol | 3.5.99.- | - | -
2,3,4,5-Tetrahydrodipicolinate:NADP+ oxidoreductase | NADP + tetrahydrodipicolinate ⇌ NADPH + H+ + Dihydrodipicolinate | cytosol | 1.3.1.26 | WP_270357334.1 | -
2,3,4,5-tetrahydrodipicolinate:NADP+ 4-oxidoreductase | H2O + NADP + tetrahydrodipicolinate ⇌ NADPH + H+ + (2S,4S)-4-Hydroxy-2,3,4,5-tetrahydrodipicolinate | cytosol | - | WP_270357334.1 | -
L-aspartate-4-semialdehyde hydro-lyase [adding pyruvate and cyclizing; (2S,4S)-4-hydroxy-2,3,4,5-tetrahydrodipicolinate-forming] | Pyruvate + L-Aspartate4-semialdehyde ⇌ (2S,4S)-4-Hydroxy-2,3,4,5-tetrahydrodipicolinate + H2O + H+ | cytosol | 4.3.3.7 | WP_022739926.1 | -
2,3,4,5-tetrahydrodipicolinate:NAD+ 4-oxidoreductase | H2O + NAD + tetrahydrodipicolinate ⇌ NADH + H+ + (2S,4S)-4-Hydroxy-2,3,4,5-tetrahydrodipicolinate | cytosol | 1.17.1.8 | WP_270357334.1 | -
meso-2,6-diaminoheptanedioate carboxy-lyase (L-lysine-forming) | H+ + meso-2,6-Diaminopimelate → CO2 + L-Lysine | cytosol | 4.1.1.20 | WP_270356623.1 or WP_022741063.1 | -
UDP-N-acetylmuramoyl-L-alanyl-D-glutamate:(L)-meso-2,6-diaminoheptanedioate gamma-ligase (ADP-forming) | ATP + meso-2,6-Diaminopimelate + UDP-N-acetylmuramoyl-L-alanyl-D-glutamate → ADP + Phosphate + H+ + UDP-N-acetylmuramoyl-L-alanyl-D-gamma-glutamyl-meso-2-6-diaminopimelate | cytosol | 6.3.2.13 | - | -
UDP-N-acetylmuramoyl-L-alanyl-D-glutamyl-meso-2,6-diaminoheptanedioate:D-alanyl-D-alanine ligase(ADP-forming) | UDP-N-acetylmuramoyl-L-alanyl-D-gamma-glutamyl-meso-2-6-diaminopimelate + ATP + Ala-Ala → ADP + Phosphate + H+ + UDP-N-acetylmuramoyl-L-alanyl-D-glutamyl-6-carboxy-L-lysyl-D-alanyl- D-alanine | cytosol | 6.3.2.10, 6.3.2.15 | WP_270358585.1 | -
LL-2,6-diaminoheptanedioate:2-oxoglutarate aminotransferase | 2-Oxoglutarate + LL-2,6-Diaminopimelate → tetrahydrodipicolinate + H2O + L-Glutamate + H+ | cytosol | 2.6.1.83 | WP_270358337.1 | -

Subsystem: Lysine biosynthesis